Drug metabolism - cytochrome P450 in Mycoplasmoides pneumoniae 54089
Subsystem of 1263756.3 (emmamglass/PATHGENN), a genome-scale metabolic model of Mycoplasmoides pneumoniae 54089. It holds 3 reactions and 1 gene.
The model file names no subsystems; reactions are grouped by the subsystem or pathway that their identifiers have in BiGG, VMH, KEGG or MetaCyc, so a group may be only a fragment of its pathway.
Gene identifiers with a prefix, such as phb:HYN04_09505, appear to be sequence matches in KEGG and can belong to other species.

reaction | equation | compartment | EC | gene rule | PMID
2-phenyl-1,3-propanediol monocarbamate:NAD+ oxidoreductase | 2-Phenyl-1,3-propanediol monocarbamate + NAD <-> 3-Carbamoyl-2-phenylpropionaldehyde + NADH + H+ | cytosol | 1.1.1.1 | phb:HYN04_09505 | -
4-hydroxy-5-phenyltetrahydro-1,3-oxazin-2-one:NAD+ oxidoreductase | 4-Hydroxy-5-phenyltetrahydro-1,3-oxazin-2-one + NAD -> 5-Phenyl-1,3-oxazinane-2,4-dione + NADH + H+ | cytosol | 1.1.1.1 | phb:HYN04_09505 | -
alcophosphamide:NAD+ oxidoreductase | Aldophosphamide + NADH + H+ <-> Alcophosphamide + NAD | cytosol | 1.1.1.1 | phb:HYN04_09505 | -